Histidine metabolism in Lentilactobacillus parabuchneri
Subsystem of Lactobacillus parabuchneri strain FAM21834 (Tjmoutinho/Lactobacillus), a genome-scale metabolic model of Lentilactobacillus parabuchneri. It holds 13 reactions and 12 genes.
The model file names no subsystems; reactions are grouped by the subsystem or pathway that their identifiers have in BiGG, VMH, KEGG or MetaCyc, so a group may be only a fragment of its pathway.

reaction | equation | compartment | EC | gene rule | PMID
rxn02320_c: 5-Amino-2-oxopentanoate:2-oxoglutarate aminotransferase | 2-Oxoglutarate + L-histidinol-phosphate ⇌ L-Glutamate + imidazole acetol-phosphate | cytosol | 2.6.1.9 | 152331_._20_._peg_._163 | -
rxn01639_c: N-Formimino-L-glutamate formiminohydrolase | L-Glutamate + Formamide → H2O + N-Formimino-L-glutamate | cytosol | 3.5.3.8 | 152331_._20_._peg_._500 | -
rxn01641_c: 5-Formiminotetrahydrofolate:L-glutamate N-formiminotransferase | L-Glutamate + 5-Formiminotetrahydrofolate ⇌ Tetrahydrofolate + N-Formimino-L-glutamate | cytosol | 2.1.2.5 | 152331_._20_._peg_._2252 | -
rxn02160_c: L-Histidinol-phosphate phosphohydrolase | H2O + L-histidinol-phosphate → Phosphate + L-Histidinol | cytosol | 3.1.3.15 | 152331_._20_._peg_._173 | -
rxn02159_c: L-Histidinol:NAD+ oxidoreductase | NAD + L-Histidinol ⇌ NADH + H+ + L-Histidinal | cytosol | 1.1.1.23 | 152331_._20_._peg_._237 or 152331_._20_._peg_._237 | -
rxn00863_c: L-Histidinal:NAD+ oxidoreductase | H2O + NAD + L-Histidinal → NADH + 2 H+ + L-Histidine | cytosol | 1.1.1.23 | 152331_._20_._peg_._237 or 152331_._20_._peg_._237 | -
rxn02353_c: beta-Alanyl-N(pai)-methyl-L-histidine hydrolase | H2O + Anserine ⇌ beta-Alanine + 1-Methylhistidine | cytosol | 3.4.13.20, 3.4.13.5 | 152331_._20_._peg_._2457 | -
rxn00376_c: N-Formyl-L-aspartate amidohydrolase | H2O + N-Formyl-L-aspartate ⇌ L-Aspartate + Formate | cytosol | 3.5.1.15, 3.5.1.8 | 152331_._20_._peg_._2038 | -
rxn02834_c: Phosphoribosyl-ATP pyrophosphohydrolase | H2O + Phosphoribosyl-ATP → PPi + 2 H+ + Phosphoribosyl-AMP | cytosol | 3.6.1.31 | 152331_._20_._peg_._164 | -
rxn02835_c: 1-(5-phospho-D-ribosyl)-AMP 1,6-hydrolase | H2O + Phosphoribosyl-AMP ⇌ phosphoribosylformiminoaicar-phosphate | cytosol | 3.5.4.19 | 152331_._20_._peg_._164 | -
rxn03175_c: N-(5'-Phospho-D-ribosylformimino)-5-amino-1- (5''-phospho-D-ribosyl)-4-imidazolecarboxamide ketol-isomerase | H+ + phosphoribosylformiminoaicar-phosphate ⇌ phosphoribulosylformimino-AICAR-phosphate | cytosol | 5.3.1.16 | 152331_._20_._peg_._167 | -
rxn03135_c: Imidazole-glycerol-3-phosphate synthase | L-Glutamine + phosphoribulosylformimino-AICAR-phosphate → L-Glutamate + 2 H+ + D-erythro-imidazol-glycerol-phosphate + AICAR | cytosol | 2.4.2.-, 4.1.3.-, 4.3.2.10 | 152331_._20_._peg_._166 | -
rxn02473_c: D-erythro-1-(Imidazol-4-yl)glycerol 3-phosphate hydro-lyase | D-erythro-imidazol-glycerol-phosphate → H2O + imidazole acetol-phosphate | cytosol | 4.2.1.19 | 152331_._20_._peg_._169 or 152331_._20_._peg_._2624 | -

Genes: 152331_._20_._peg_._163, 152331_._20_._peg_._173, 152331_._20_._peg_._237, 152331_._20_._peg_._164, 152331_._20_._peg_._2457, 152331_._20_._peg_._167, 152331_._20_._peg_._2038, 152331_._20_._peg_._166, 152331_._20_._peg_._500, 152331_._20_._peg_._169, 152331_._20_._peg_._2624, 152331_._20_._peg_._2252